Drug metabolism - cytochrome P450 in an organism or community that the file does not name
Subsystem of TBE6-bin-01_model_KBase_model (celawson87/reverseEcology), a genome-scale metabolic model of an organism or community that the file does not name. It holds 3 reactions and 2 genes.
The model file names no subsystems; reactions are grouped by the subsystem or pathway that their identifiers have in BiGG, VMH, KEGG or MetaCyc, so a group may be only a fragment of its pathway.

reaction | equation | compartment | EC | gene rule | PMID
rxn11838_c0: 4-hydroxy-5-phenyltetrahydro-1,3-oxazin-2-one:NAD+ oxidoreductase | NAD + 4-Hydroxy-5-phenyltetrahydro-1,3-oxazin-2-one <=> NADH + H+ + 5-Phenyl-1,3-oxazinane-2,4-dione | cytosol_0 | 1.1.1.1 | TBE6-bin-01.genome.CDS.1333 or TBE6-bin-01.genome.CDS.2433 | -
rxn11809_c0: alcophosphamide:NAD+ oxidoreductase | NADH + H+ + Aldophosphamide <=> NAD + Alcophosphamide | cytosol_0 | 1.1.1.1 | TBE6-bin-01.genome.CDS.2433 or TBE6-bin-01.genome.CDS.1333 | -
rxn11834_c0: 2-phenyl-1,3-propanediol monocarbamate:NAD+ oxidoreductase | NAD + 2-Phenyl-1,3-propanediol monocarbamate <=> NADH + H+ + 3-Carbamoyl-2-phenylpropionaldehyde | cytosol_0 | 1.1.1.1 | TBE6-bin-01.genome.CDS.1333 or TBE6-bin-01.genome.CDS.2433 | -